MetaCyc:cyanate degradation in Arabidopsis thaliana
Subsystem of Model Exported from COBRA Toolbox (emilpaulitz/PCM), a genome-scale metabolic model of Arabidopsis thaliana. It holds 6 reactions and 3 genes.

- H+, proton + Bicarbonate + 32.5087 prot_P27140 => H2O, water + CO2, carbon dioxide in the chloroplast. carbonate hydro-lyase (carbon-dioxide-forming) (EC 4.2.1.1), encoded by CA1 [At3g01500].
- H2O, water + CO2, carbon dioxide + 32.5087 prot_P27140 => H+, proton + Bicarbonate in the chloroplast. carbonate hydro-lyase (carbon-dioxide-forming) (reversible) (EC 4.2.1.1), encoded by CA1 [At3g01500].
- H+, proton + Bicarbonate + 28.9939 prot_Q94CE3 => H2O, water + CO2, carbon dioxide in the chloroplast. carbonate hydro-lyase (carbon-dioxide-forming) (EC 4.2.1.1), encoded by BCA5 [At4g33580].
- H2O, water + CO2, carbon dioxide + 2.89939 prot_Q94CE3 => H+, proton + Bicarbonate in the chloroplast. carbonate hydro-lyase (carbon-dioxide-forming) (reversible) (EC 4.2.1.1), encoded by BCA5 [At4g33580].
- H+, proton + Bicarbonate + 31.7839 prot_P42737 => H2O, water + CO2, carbon dioxide in the chloroplast. carbonate hydro-lyase (carbon-dioxide-forming) (EC 4.2.1.1), encoded by CA2 [At5g14740].
- H2O, water + CO2, carbon dioxide + 31.7839 prot_P42737 => H+, proton + Bicarbonate in the chloroplast. carbonate hydro-lyase (carbon-dioxide-forming) (reversible) (EC 4.2.1.1), encoded by CA2 [At5g14740].